# Terpenoid backbone biosynthesis - Klebsiella pneumoniae subsp. rhinoscleromatis SB3432
KEGG pathway kpr00900
Organism: Klebsiella pneumoniae subsp. rhinoscleromatis SB3432 (Prokaryotes > Bacteria > Enterobacteria > Klebsiella)
Genes are placed on KEGG's reference pathway by orthology. The organism may not use every step.
Class: Metabolism > Metabolism of terpenoids and polyketides

Terpenoids, also known as isoprenoids, are a large class of natural products consisting of isoprene (C5) units. There are two biosynthetic pathways, the mevalonate pathway and the non-mevalonate pathway or the MEP/DOXP pathway, for the terpenoid building blocks: isopentenyl diphosphate (IPP) and dimethylallyl diphosphate (DMAPP). The action of prenyltransferases then generates higher-order building blocks: geranyl diphosphate (GPP), farsenyl diphosphate (FPP), and geranylgeranyl diphosphate (GGPP), which are the precursors of monoterpenoids (C10), sesquiterpenoids (C15), and diterpenoids (C20), respectively. Condensation of these building blocks gives rise to the precursors of sterols (C30) and carotenoids (C40). The MEP/DOXP pathway is absent in higher animals and fungi, but in green plants the MEP/DOXP and mevalonate pathways co-exist in separate cellular compartments. The MEP/DOXP pathway, operating in the plastids, is responsible for the formation of essential oil monoterpenes and linalyl acetate, some sesquiterpenes, diterpenes, and carotenoids and phytol. The mevalonate pathway, operating in the cytosol, gives rise to triterpenes, sterols, and most sesquiterpenes.

## C5 isoprenoid biosynthesis, non-mevalonate pathway (module M00096, complete in this genome)
1) D-Glyceraldehyde 3-phosphate + Pyruvate <=> 1-Deoxy-D-xylulose 5-phosphate. Pyruvate + D-Glyceraldehyde 3-phosphate <=> 1-Deoxy-D-xylulose 5-phosphate + CO2 (R05636, EC 2.2.1.7). Catalysed by 1-deoxy-D-xylulose-5-phosphate synthase: dxs (KPR_4349).
2) 1-Deoxy-D-xylulose 5-phosphate => 2-C-Methyl-D-erythritol 4-phosphate. 2-C-Methyl-D-erythritol 4-phosphate + NADP+ <=> 1-Deoxy-D-xylulose 5-phosphate + NADPH + H+ (R05688, EC 1.1.1.267). Catalysed by 1-deoxy-D-xylulose-5-phosphate reductoisomerase: dxr (KPR_1117).
3) 2-C-Methyl-D-erythritol 4-phosphate => 4-(Cytidine 5'-diphospho)-2-C-methyl-D-erythritol. 2-C-Methyl-D-erythritol 4-phosphate + CTP <=> 4-(Cytidine 5'-diphospho)-2-C-methyl-D-erythritol + Diphosphate (R05633, EC 2.7.7.60). Catalysed by 2-C-methyl-D-erythritol 4-phosphate cytidylyltransferase: ispD (KPR_4106).
4) 4-(Cytidine 5'-diphospho)-2-C-methyl-D-erythritol => 2-Phospho-4-(cytidine 5'-diphospho)-2-C-methyl-D-erythritol. 4-(Cytidine 5'-diphospho)-2-C-methyl-D-erythritol + ATP <=> 2-Phospho-4-(cytidine 5'-diphospho)-2-C-methyl-D-erythritol + ADP (R05634, EC 2.7.1.148). Catalysed by 4-diphosphocytidyl-2-C-methyl-D-erythritol kinase: ispE (KPR_3158).
5) 2-Phospho-4-(cytidine 5'-diphospho)-2-C-methyl-D-erythritol => 2-C-Methyl-D-erythritol 2,4-cyclodiphosphate. 2-Phospho-4-(cytidine 5'-diphospho)-2-C-methyl-D-erythritol <=> 2-C-Methyl-D-erythritol 2,4-cyclodiphosphate + CMP (R05637, EC 4.6.1.12). Catalysed by 2-C-methyl-D-erythritol 2,4-cyclodiphosphate synthase: ispF (KPR_4105).
6) 2-C-Methyl-D-erythritol 2,4-cyclodiphosphate => 1-Hydroxy-2-methyl-2-butenyl 4-diphosphate. 2-C-Methyl-D-erythritol 2,4-cyclodiphosphate + 2 Reduced ferredoxin <=> 1-Hydroxy-2-methyl-2-butenyl 4-diphosphate + H2O + 2 Oxidized ferredoxin (R08689, EC 1.17.7.1). Catalysed by (E)-4-hydroxy-3-methylbut-2-enyl-diphosphate synthase: ispG (KPR_1431). Alternatively: 1-Hydroxy-2-methyl-2-butenyl 4-diphosphate + H2O + Oxidized flavodoxin <=> 2-C-Methyl-D-erythritol 2,4-cyclodiphosphate + Reduced flavodoxin (R10859, EC 1.17.7.3). Catalysed by (E)-4-hydroxy-3-methylbut-2-enyl-diphosphate synthase: ispG.
7) 1-Hydroxy-2-methyl-2-butenyl 4-diphosphate => Isopentenyl diphosphate. 1-Hydroxy-2-methyl-2-butenyl 4-diphosphate + 2 Reduced ferredoxin + 2 H+ <=> Isopentenyl diphosphate + 2 Oxidized ferredoxin + H2O (R05884, EC 1.17.7.4). Catalysed by 4-hydroxy-3-methylbut-2-en-1-yl diphosphate reductase: ispH (KPR_0957).
8) Isopentenyl diphosphate <=> Dimethylallyl diphosphate (R01123, EC 5.3.3.2). Catalysed by isopentenyl-diphosphate Delta-isomerase: idi (KPR_4584).

## C10-C20 isoprenoid biosynthesis, bacteria (module M00364, complete in this genome)
1) Dimethylallyl diphosphate + Isopentenyl diphosphate => Geranyl diphosphate. Dimethylallyl diphosphate + Isopentenyl diphosphate <=> Diphosphate + Geranyl diphosphate (R01658, EC 2.5.1.1). Catalysed by farnesyl diphosphate synthase: ispA (KPR_4348).
2) Geranyl diphosphate + Isopentenyl diphosphate => trans,trans-Farnesyl diphosphate. Geranyl diphosphate + Isopentenyl diphosphate <=> Diphosphate + trans,trans-Farnesyl diphosphate (R02003, EC 2.5.1.10). Catalysed by farnesyl diphosphate synthase: ispA.
3) trans,trans-Farnesyl diphosphate + Isopentenyl diphosphate => Geranylgeranyl diphosphate. Reaction R02061. No gene is listed for this step.

## Further reactions
* Acetyl-CoA <=> Acetoacetyl-CoA. 2 Acetyl-CoA <=> CoA + Acetoacetyl-CoA (R00238, EC 2.3.1.9). Catalysed by acetyl-CoA C-acetyltransferase: yqeF (KPR_1763), atoB (KPR_3090), thlA (KPR_2597).
* trans-Anhydromevalonate 5-phosphate => Isopentenyl phosphate. trans-Anhydromevalonate 5-phosphate <=> Isopentenyl phosphate + CO2 (R12895, EC 4.1.1.126). Catalysed by flavin prenyltransferase: ubiX (KPR_2005), unnamed protein product (KPR_4582), pad1 (KPR_4094).
* 1-Hydroxy-2-methyl-2-butenyl 4-diphosphate => Dimethylallyl diphosphate. Dimethylallyl diphosphate + 2 Oxidized ferredoxin + H2O <=> 1-Hydroxy-2-methyl-2-butenyl 4-diphosphate + 2 Reduced ferredoxin + 2 H+ (R08210, EC 1.17.7.4). Catalysed by 4-hydroxy-3-methylbut-2-en-1-yl diphosphate reductase: ispH.
* trans,trans-Farnesyl diphosphate => di-trans,poly-cis-Undecaprenyl diphosphate. trans,trans-Farnesyl diphosphate + 8 Isopentenyl diphosphate <=> di-trans,poly-cis-Undecaprenyl diphosphate + 8 Diphosphate (R06447, EC 2.5.1.31). Catalysed by undecaprenyl diphosphate synthase: uppS (KPR_1118).
* trans,trans-Farnesyl diphosphate => all-trans-Octaprenyl diphosphate. trans,trans-Farnesyl diphosphate + 5 Isopentenyl diphosphate <=> all-trans-Octaprenyl diphosphate + 5 Diphosphate (R09248, EC 2.5.1.90). Catalysed by octaprenyl-diphosphate synthase: ispB (KPR_4789).

## Compounds on the reference map, across all species
Pyruvate; Acetyl-CoA; D-Glyceraldehyde 3-phosphate; Isopentenyl diphosphate; Dimethylallyl diphosphate; Acetoacetyl-CoA; Geranyl diphosphate; Geranylgeranyl diphosphate; (S)-3-Hydroxy-3-methylglutaryl-CoA; (R)-Mevalonate; trans,trans-Farnesyl diphosphate; (R)-5-Phosphomevalonate; (2E,6E)-Farnesol; (R)-5-Diphosphomevalonate; all-trans-Hexaprenyl diphosphate; cis-1,4-Polyisoprene; 2-trans,6-trans-Farnesal; all-trans-Nonaprenyl diphosphate; all-trans-Octaprenyl diphosphate; all-trans-Heptaprenyl diphosphate; Protein C-terminal S-farnesyl-L-cysteine; di-trans,poly-cis-Undecaprenyl diphosphate; Protein C-terminal S-farnesyl-L-cysteine methyl ester; Phytyl diphosphate; ditrans,polycis-Polyprenyl diphosphate; Polyprenol; 2-C-Methyl-D-erythritol 4-phosphate; 4-(Cytidine 5'-diphospho)-2-C-methyl-D-erythritol; 2-Phospho-4-(cytidine 5'-diphospho)-2-C-methyl-D-erythritol; 1-Deoxy-D-xylulose 5-phosphate; 2-C-Methyl-D-erythritol 2,4-cyclodiphosphate; 1-Hydroxy-2-methyl-2-butenyl 4-diphosphate; Isoprene; 2-cis,6-trans-Farnesyl diphosphate; all-trans-Decaprenyl diphosphate; trans,octacis-Decaprenyl diphosphate; Farnesylcysteine; 2-cis,6-cis-Farnesyl diphosphate; tritrans,heptacis-Undecaprenyl diphosphate; trans,polycis-Polyprenyl diphosphate; S-Farnesyl protein; trans,trans-Farnesyl phosphate; Isopentenyl phosphate; (R)-Mevalonate 3-phosphate; (R)-Mevalonate 3,5-bisphosphate; trans-Anhydromevalonate 5-phosphate

## Modules complete in this genome
* C10-C20 isoprenoid biosynthesis, bacteria (M00364)
* C5 isoprenoid biosynthesis, non-mevalonate pathway (M00096)

## Related pathways
* Glycolysis / Gluconeogenesis; Ubiquinone and other terpenoid-quinone biosynthesis; Cysteine and methionine metabolism
